# Cardiolipin Biosynthesis CL(a-13:0/i-24:0/18:2(9Z,11Z)/i-16:0)[rac] (SMP0492036)

Organism: Homo sapiens
Category: Metabolite Pathway / Metabolic

## Reactions among these elements
1. Dihydroxyacetone phosphate + NADH => Glycerol 3-phosphate + NAD; catalysed by Glycerol-3-phosphate dehydrogenase [NAD(+)], cytoplasmic (GPD1)
2. Anteisotridecanoyl-CoA + Glycerol 3-phosphate => Coenzyme A + LysoPA(a-13:0/0:0); catalysed by Glycerol-3-phosphate acyltransferase (GPAM)
3. LysoPA(a-13:0/0:0) + Isotetracosanoyl-CoA => PA(a-13:0/i-24:0) + Coenzyme A; catalysed by 1-Acyl-sn-glycerol-3-phosphate acyltransferase epsilon (AGPAT5)
4. Cytidine triphosphate + PA(a-13:0/i-24:0) => Pyrophosphate + CDP-DG(a-13:0/i-24:0); catalysed by Phosphatidate cytidylyltransferase 2 (CDS2)
5. CDP-DG(a-13:0/i-24:0) + Glycerol 3-phosphate => PGP(a-13:0/i-24:0) + Cytidine monophosphate; catalysed by CDP-diacylglycerol--glycerol-3-phosphate 3-phosphatidyltransferase, mitochondrial (PGS1)

## Proteins
Glycerol-3-phosphate dehydrogenase [NAD(+)], cytoplasmic (GPD1, P21695); 1-Acyl-sn-glycerol-3-phosphate acyltransferase epsilon (AGPAT5, Q9NUQ2); Phosphatidate cytidylyltransferase 2 (CDS2, O95674); CDP-diacylglycerol--glycerol-3-phosphate 3-phosphatidyltransferase, mitochondrial (PGS1, Q32NB8); Phosphatidylglycerophosphatase and protein-tyrosine phosphatase 1 (PTPMT1, Q8WUK0); Cardiolipin synthase (CRLS1, Q9UJA2); Glycerol-3-phosphate acyltransferase

## Genes in the diagram
GPAM

## Metabolites
Anteisotridecanoyl-CoA; CDP-DG(18:2(9Z,11Z)/i-16:0); CDP-DG(a-13:0/i-24:0); Coenzyme A; Cytidine monophosphate; Cytidine triphosphate; Dihydroxyacetone phosphate; Glycerol 3-phosphate; Hydrogen Ion; Isotetracosanoyl-CoA; LysoPA(a-13:0/0:0); NAD; NADH; PA(a-13:0/i-24:0); PG(16:0/16:0); PGP(a-13:0/i-24:0); Phosphate; Pyrophosphate; Water

## Summary
Cardiolipin (CL) is an important component of the inner mitochondrial membrane where it constitutes about 20% of the total lipid composition. It is essential for the optimal function of numerous enzymes that are involved in mitochondrial energy metabolism (Wikipedia). Cardiolipin biosynthesis occurs mainly in the mitochondria, but there also exists an alternative synthesis route for CDP-diacylglycerol that takes place in the endoplasmic reticulum. This second route may supplement this pathway. All membrane-localized enzymes are coloured dark green in the image. First, dihydroxyacetone phosphate (or glycerone phosphate) from glycolysis is used by the cytosolic enzyme glycerol-3-phosphate dehydrogenase [NAD(+)] to synthesize sn-glycerol 3-phosphate. Second, the mitochondrial outer membrane enzyme glycerol-3-phosphate acyltransferase esterifies an acyl-group to the sn-1 position of sn-glycerol 3-phosphate to form 1-acyl-sn-glycerol 3-phosphate (lysophosphatidic acid or LPA). Third, the enzyme 1-acyl-sn-glycerol-3-phosphate acyltransferase converts LPA into phosphatidic acid (PA or 1,2-diacyl-sn-glycerol 3-phosphate) by esterifying an acyl-group to the sn-2 position of the glycerol backbone. PA is then transferred to the inner mitochondrial membrane to continue cardiolipin synthesis. Fourth, magnesium-dependent phosphatidate cytidylyltransferase catalyzes the conversion of PA into CDP-diacylglycerol. Fifth, CDP-diacylglycerol--glycerol-3-phosphate 3-phosphatidyltransferase synthesizes phosphatidylglycerophosphate (PGP). Sixth, phosphatidylglycerophosphatase and protein-tyrosine phosphatase dephosphorylates PGP to form phosphatidylglycerol (PG). Last, cardiolipin synthase catalyzes the synthesis of cardiolipin by transferring a phosphatidyl group from a second CDP-diacylglycerol to PG. It requires a divalent metal cation cofactor.

## References
PMID 16678169, PMID 21173190, PMID 22409430, PMID 16460752, PMID 24549054, PMID 7772607, PMID 14702039, PMID 17974005